Pathway: Vibrio cholerae infection - Vibrio cholerae O1 LMA3984-4
KEGG pathway vcl05110
Organism: Vibrio cholerae O1 LMA3984-4 (Prokaryotes > Bacteria > other Gammaproteobacteria > Vibrio)
Projected from a reference pathway through KEGG orthologs, so not all of it need apply to this organism.
Only part of this genome's gene assignments is listed here.
Class: Human Diseases > Infectious disease: bacterial

Cholera toxin (CTX) is one of the main virulence factors of Vibrio cholerae. Once secreted, CTX B-chain (CTXB) binds to ganglioside GM1 on the surface of the host's cells. After binding takes place, the entire CTX complex is carried from plasma membrane (PM) to endoplasmic reticulum (ER). In the ER, the A-chain (CTXA) is recognized by protein disulfide isomerase (PDI), unfolded, and delivered to the membrane where the membrane-associated ER-oxidase, Ero1, oxidizes PDI to release the CTXA into the protein-conducting channel, Sec61. CTXA is then retro-translocated to the cytosol and induces water and electrolyte secretion by increasing cAMP levels via adenylate cyclase (AC) to exert toxicity. Other than CTX, Vibrio cholerae generates several toxins that are perilous to eukaryotic cells. Zonula occludens toxin (ZOT) causes tight junction disruption through protein kinase C-dependent actin polymerization. RTX toxin (RtxA) causes actin depolymerization by covalently cross-linking actin monomers into dimers, trimers, and higher multimers. Vibrio cholerae cytolysin (VCC) is an important pore-forming toxin. The assembly of VCC anion channels in cells cause vacuolization and lysis.

## Interactions and regulation (reference wiring, genes placed by orthology)
VCLMA_B0193 [hlyA] activates Cl- by phosphorylation.

## Genes
VCLMA_B0638: Vibriolysin, extracellular zinc protease [K08604; EC 3.4.24.25]
VCLMA_B0193: Cytolysin and hemolysin, HlyA, Pore-forming toxin [K10948]
VCLMA_A1545: Sialidase [K23550; EC 3.2.1.18]
